Thiamine metabolism in Enterococcus faecium HF50203
Subsystem of AGORA2 Enterococcus faecium HF50203, a genome-scale metabolic model of Enterococcus faecium HF50203, version 2.01. It holds 5 reactions and 6 genes.

reaction | equation | compartment | EC | gene rule | PMID
hydroxymethylpyrimidine kinase (ATP) | 4-Amino-5-hydroxymethyl-2-methylpyrimidine + ATP -> 4-Amino-2-methyl-5-phosphomethylpyrimidine + ADP + H+ | cytosol | 2.7.1.49 | SS9_RS09390 | -
phosphomethylpyrimidine kinase | 4-Amino-2-methyl-5-phosphomethylpyrimidine + ATP -> 2-Methyl-4-amino-5-hydroxymethylpyrimidine diphosphate + ADP | cytosol | 2.7.4.7 | 1157483.3.1229_18.peg | -
tRNA uracil 4-sulfurtransferase | Adenylyl-[ThiS protein] + S-sulfanylcysteine-[IscS protein] + NADPH <-> AMP + HS-[IscS protein] + NADP+ + Thiocarboxy-[ThiS protein] | cytosol | - | 1157483.3.792_15.peg | -
thiazole phosphate synthesis | ATP + L-cysteine + 1-deoxy-D-xylulose 5-phosphate + L-tyrosine -> 4-Hydroxy-benzyl alcohol + 4-Methyl-5-(2-phosphoethyl)-thiazole + L-alanine + AMP + CO2 + H2O + H+ + Diphosphate | cytosol | - | unknown genes and (SS9_RS07075 or SS9_RS14750) and unknown genes | -
Thiamin Pyrophosphokinase (Ec 2.7.6.2) | ATP + Thiamin -> AMP + H+ + Thiamine diphosphate | cytosol | 2.7.6.2 | SS9_RS15225 | -

Genes: SS9_RS09390, 1157483.3.1229_18.peg, 1157483.3.792_15.peg, SS9_RS07075, SS9_RS14750, SS9_RS15225